One subsystem of blankName (bioengtaltech/eciYali5-GEM), a genome-scale metabolic model of Yarrowia lipolytica CLIB122: 67 reactions and 28 genes.

1. choline/ethanolaminephosphotransferase
   CDP-ethanolamine [endoplasmic reticulum membrane] + diglyceride [endoplasmic reticulum membrane] + 0.757758 prot_Q6CCA9 [cytoplasm] => CMP [endoplasmic reticulum membrane] + phosphatidylethanolamine [endoplasmic reticulum membrane] + H+_p+1 [endoplasmic reticulum membrane]
   Genes: YALI0C10989g

2. PE diacylglycerol acyltransferase
   phosphatidylethanolamine [endoplasmic reticulum membrane] + diglyceride [endoplasmic reticulum membrane] + 0.513153 prot_Q6C5M4 [cytoplasm] => triglyceride [endoplasmic reticulum membrane] + 1-acylglycerophosphoethanolamine [endoplasmic reticulum membrane]
   Genes: YALI0E16797g

3. phosphatidylethanolamine methyltransferase
   S-adenosyl-L-methionine [endoplasmic reticulum membrane] + phosphatidylethanolamine [endoplasmic reticulum membrane] + 0.273862 prot_Q6C6U9 [cytoplasm] => S-adenosyl-L-homocysteine [endoplasmic reticulum membrane] + phosphatidyl-N-methylethanolamine [endoplasmic reticulum membrane] + H+_p+1 [endoplasmic reticulum membrane]
   Genes: YALI0E06061g

4. phospholipid methyltransferase
   S-adenosyl-L-methionine [endoplasmic reticulum membrane] + phosphatidyl-N-methylethanolamine [endoplasmic reticulum membrane] + 0.199837 prot_Q6C649 [cytoplasm] => S-adenosyl-L-homocysteine [endoplasmic reticulum membrane] + phosphatidyl-N,N-dimethylethanolamine [endoplasmic reticulum membrane] + H+_p+1 [endoplasmic reticulum membrane]
   Genes: YALI0E12441g

5. phospholipid methyltransferase
   S-adenosyl-L-methionine [endoplasmic reticulum membrane] + phosphatidyl-N,N-dimethylethanolamine [endoplasmic reticulum membrane] + 0.199837 prot_Q6C649 [cytoplasm] => S-adenosyl-L-homocysteine [endoplasmic reticulum membrane] + phosphatidylcholine [endoplasmic reticulum membrane] + H+_p+1 [endoplasmic reticulum membrane]
   Genes: YALI0E12441g

6. PC phospholipase B
   H2O [endoplasmic reticulum membrane] + phosphatidylcholine [endoplasmic reticulum membrane] + 0.0222437 prot_Q6CF18 [cytoplasm] => 1-acylglycerophosphocholine [endoplasmic reticulum membrane] + fatty acid [endoplasmic reticulum membrane] + H+_p+1 [endoplasmic reticulum membrane]
   Genes: YALI0B11044g

7. LPC phospholipase B
   H2O [endoplasmic reticulum membrane] + 1-acylglycerophosphocholine [endoplasmic reticulum membrane] + 0.0222437 prot_Q6CF18 [cytoplasm] => sn-glycero-3-phosphocholine [endoplasmic reticulum membrane] + fatty acid [endoplasmic reticulum membrane] + H+_p+1 [endoplasmic reticulum membrane]
   Genes: YALI0B11044g

8. CDP-diacylglycerol synthase
   CTP [endoplasmic reticulum membrane] + H+_p+1 [endoplasmic reticulum membrane] + phosphatidate [endoplasmic reticulum membrane] + 0.119138 prot_Q6C5X0 [cytoplasm] => CDP-diacylglycerol [endoplasmic reticulum membrane] + diphosphate [endoplasmic reticulum membrane]
   Genes: YALI0E14443g

9. CDP-diacylglycerol synthase (reversible)
   CDP-diacylglycerol [endoplasmic reticulum membrane] + diphosphate [endoplasmic reticulum membrane] + 1.56826 prot_Q6C5X0 [cytoplasm] => CTP [endoplasmic reticulum membrane] + H+_p+1 [endoplasmic reticulum membrane] + phosphatidate [endoplasmic reticulum membrane]
   Genes: YALI0E14443g

10. phosphatidylinositol synthase
   myo-inositol [endoplasmic reticulum membrane] + CDP-diacylglycerol [endoplasmic reticulum membrane] + 1.64013 prot_Q6C104 [cytoplasm] => CMP [endoplasmic reticulum membrane] + 1-phosphatidyl-1D-myo-inositol [endoplasmic reticulum membrane] + H+_p+1 [endoplasmic reticulum membrane]
   Genes: YALI0F20328g

11. PS synthase
   L-serine [endoplasmic reticulum membrane] + CDP-diacylglycerol [endoplasmic reticulum membrane] + 0.535436 prot_Q6C9T5 [cytoplasm] => CMP [endoplasmic reticulum membrane] + phosphatidyl-L-serine [endoplasmic reticulum membrane] + H+_p+1 [endoplasmic reticulum membrane]
   Genes: YALI0D08514g

12. cholinephosphotransferase
   CDP-choline [endoplasmic reticulum membrane] + diglyceride [endoplasmic reticulum membrane] + 0.830399 prot_Q6CCA9 [cytoplasm] => CMP [endoplasmic reticulum membrane] + phosphatidylcholine [endoplasmic reticulum membrane] + H+_p+1 [endoplasmic reticulum membrane]
   Genes: YALI0C10989g

13. PC phospholipase B
   H2O [cell envelope] + phosphatidylcholine [cell envelope] + 0.00978312 prot_Q6C5Q6 [cytoplasm] => 1-acylglycerophosphocholine [cell envelope] + fatty acid [cell envelope] + H+_p+1 [cell envelope]
   Genes: YALI0E16060g

14. LPC phospholipase B
   H2O [cell envelope] + 1-acylglycerophosphocholine [cell envelope] + 0.00978312 prot_Q6C5Q6 [cytoplasm] => sn-glycero-3-phosphocholine [cell envelope] + fatty acid [cell envelope] + H+_p+1 [cell envelope]
   Genes: YALI0E16060g

15. LPC phospholipase B
   H2O [cell envelope] + 1-acylglycerophosphocholine [cell envelope] + 0.00884121 prot_Q6C9U9 [cytoplasm] => sn-glycero-3-phosphocholine [cell envelope] + fatty acid [cell envelope] + H+_p+1 [cell envelope]
   Genes: YALI0D08206g

16. LPC phospholipase B
   H2O [cell envelope] + 1-acylglycerophosphocholine [cell envelope] + 0.00857286 prot_B5FVA8 [cytoplasm] => sn-glycero-3-phosphocholine [cell envelope] + fatty acid [cell envelope] + H+_p+1 [cell envelope]
   Genes: YALI0B01771g

17. LPC phospholipase B
   H2O [cell envelope] + 1-acylglycerophosphocholine [cell envelope] + 0.00863066 prot_Q6C4Z3 [cytoplasm] => sn-glycero-3-phosphocholine [cell envelope] + fatty acid [cell envelope] + H+_p+1 [cell envelope]
   Genes: YALI0E22462g

18. PC phospholipase B
   H2O [cell envelope] + phosphatidylcholine [cell envelope] + 0.00884121 prot_Q6C9U9 [cytoplasm] => 1-acylglycerophosphocholine [cell envelope] + fatty acid [cell envelope] + H+_p+1 [cell envelope]
   Genes: YALI0D08206g

19. PC phospholipase B
   H2O [cell envelope] + phosphatidylcholine [cell envelope] + 0.00857286 prot_B5FVA8 [cytoplasm] => 1-acylglycerophosphocholine [cell envelope] + fatty acid [cell envelope] + H+_p+1 [cell envelope]
   Genes: YALI0B01771g

20. PC phospholipase B
   H2O [cell envelope] + phosphatidylcholine [cell envelope] + 0.00863066 prot_Q6C4Z3 [cytoplasm] => 1-acylglycerophosphocholine [cell envelope] + fatty acid [cell envelope] + H+_p+1 [cell envelope]
   Genes: YALI0E22462g

21. PE phospholipase B
   H2O [cell envelope] + phosphatidylethanolamine [cell envelope] + 0.315709 prot_Q6C5Q6 [cytoplasm] => fatty acid [cell envelope] + 1-acylglycerophosphoethanolamine [cell envelope] + H+_p+1 [cell envelope]
   Genes: YALI0E16060g

22. LPE phospholipase B
   H2O [cell envelope] + 1-acylglycerophosphoethanolamine [cell envelope] + 0.00978312 prot_Q6C5Q6 [cytoplasm] => fatty acid [cell envelope] + sn-glycero-3-phosphoethanolamine [cell envelope] + H+_p+1 [cell envelope]
   Genes: YALI0E16060g

23. LPE phospholipase B
   H2O [cell envelope] + 1-acylglycerophosphoethanolamine [cell envelope] + 0.00884121 prot_Q6C9U9 [cytoplasm] => fatty acid [cell envelope] + sn-glycero-3-phosphoethanolamine [cell envelope] + H+_p+1 [cell envelope]
   Genes: YALI0D08206g

24. LPE phospholipase B
   H2O [cell envelope] + 1-acylglycerophosphoethanolamine [cell envelope] + 0.00857286 prot_B5FVA8 [cytoplasm] => fatty acid [cell envelope] + sn-glycero-3-phosphoethanolamine [cell envelope] + H+_p+1 [cell envelope]
   Genes: YALI0B01771g

25. LPE phospholipase B
   H2O [cell envelope] + 1-acylglycerophosphoethanolamine [cell envelope] + 0.00863066 prot_Q6C4Z3 [cytoplasm] => fatty acid [cell envelope] + sn-glycero-3-phosphoethanolamine [cell envelope] + H+_p+1 [cell envelope]
   Genes: YALI0E22462g

26. PE phospholipase B
   H2O [cell envelope] + phosphatidylethanolamine [cell envelope] + 0.0682324 prot_Q6C9U9 [cytoplasm] => fatty acid [cell envelope] + 1-acylglycerophosphoethanolamine [cell envelope] + H+_p+1 [cell envelope]
   Genes: YALI0D08206g

27. PE phospholipase B
   H2O [cell envelope] + phosphatidylethanolamine [cell envelope] + 1.61152 prot_B5FVA8 [cytoplasm] => fatty acid [cell envelope] + 1-acylglycerophosphoethanolamine [cell envelope] + H+_p+1 [cell envelope]
   Genes: YALI0B01771g

28. PE phospholipase B
   H2O [cell envelope] + phosphatidylethanolamine [cell envelope] + 0.0418064 prot_Q6C4Z3 [cytoplasm] => fatty acid [cell envelope] + 1-acylglycerophosphoethanolamine [cell envelope] + H+_p+1 [cell envelope]
   Genes: YALI0E22462g

29. PS phospholipase B
   H2O [cell envelope] + phosphatidyl-L-serine [cell envelope] + 0.00978312 prot_Q6C5Q6 [cytoplasm] => fatty acid [cell envelope] + 1-acylglycerophosphoserine [cell envelope] + H+_p+1 [cell envelope]
   Genes: YALI0E16060g

30. LPS phospholipase B
   H2O [cell envelope] + 1-acylglycerophosphoserine [cell envelope] + 0.00978312 prot_Q6C5Q6 [cytoplasm] => fatty acid [cell envelope] + sn-glycero-3-phosphoserine [cell envelope] + H+_p+1 [cell envelope]
   Genes: YALI0E16060g

31. LPS phospholipase B
   H2O [cell envelope] + 1-acylglycerophosphoserine [cell envelope] + 0.00884121 prot_Q6C9U9 [cytoplasm] => fatty acid [cell envelope] + sn-glycero-3-phosphoserine [cell envelope] + H+_p+1 [cell envelope]
   Genes: YALI0D08206g

32. LPS phospholipase B
   H2O [cell envelope] + 1-acylglycerophosphoserine [cell envelope] + 0.00857286 prot_B5FVA8 [cytoplasm] => fatty acid [cell envelope] + sn-glycero-3-phosphoserine [cell envelope] + H+_p+1 [cell envelope]
   Genes: YALI0B01771g

33. LPS phospholipase B
   H2O [cell envelope] + 1-acylglycerophosphoserine [cell envelope] + 0.00863066 prot_Q6C4Z3 [cytoplasm] => fatty acid [cell envelope] + sn-glycero-3-phosphoserine [cell envelope] + H+_p+1 [cell envelope]
   Genes: YALI0E22462g

34. PS phospholipase B
   H2O [cell envelope] + phosphatidyl-L-serine [cell envelope] + 0.00884121 prot_Q6C9U9 [cytoplasm] => fatty acid [cell envelope] + 1-acylglycerophosphoserine [cell envelope] + H+_p+1 [cell envelope]
   Genes: YALI0D08206g

35. PS phospholipase B
   H2O [cell envelope] + phosphatidyl-L-serine [cell envelope] + 0.00857286 prot_B5FVA8 [cytoplasm] => fatty acid [cell envelope] + 1-acylglycerophosphoserine [cell envelope] + H+_p+1 [cell envelope]
   Genes: YALI0B01771g

36. PS phospholipase B
   H2O [cell envelope] + phosphatidyl-L-serine [cell envelope] + 0.00863066 prot_Q6C4Z3 [cytoplasm] => fatty acid [cell envelope] + 1-acylglycerophosphoserine [cell envelope] + H+_p+1 [cell envelope]
   Genes: YALI0E22462g

37. LPI phospholipase B
   H2O [cell envelope] + 1-acylglycerophosphoinositol [cell envelope] + 0.00978312 prot_Q6C5Q6 [cytoplasm] => 1-(sn-glycero-3-phospho)-1D-myo-inositol [cell envelope] + fatty acid [cell envelope] + H+_p+1 [cell envelope]
   Genes: YALI0E16060g

38. LPI phospholipase B
   H2O [cell envelope] + 1-acylglycerophosphoinositol [cell envelope] + 0.00884121 prot_Q6C9U9 [cytoplasm] => 1-(sn-glycero-3-phospho)-1D-myo-inositol [cell envelope] + fatty acid [cell envelope] + H+_p+1 [cell envelope]
   Genes: YALI0D08206g

39. LPI phospholipase B
   H2O [cell envelope] + 1-acylglycerophosphoinositol [cell envelope] + 0.00857286 prot_B5FVA8 [cytoplasm] => 1-(sn-glycero-3-phospho)-1D-myo-inositol [cell envelope] + fatty acid [cell envelope] + H+_p+1 [cell envelope]
   Genes: YALI0B01771g

40. LPI phospholipase B
   H2O [cell envelope] + 1-acylglycerophosphoinositol [cell envelope] + 0.00863066 prot_Q6C4Z3 [cytoplasm] => 1-(sn-glycero-3-phospho)-1D-myo-inositol [cell envelope] + fatty acid [cell envelope] + H+_p+1 [cell envelope]
   Genes: YALI0E22462g

41. PC phospholipase D
   H2O [cell envelope] + phosphatidylcholine [cell envelope] + 62.3889 prot_Q6C5D8 [cytoplasm] => choline [cell envelope] + phosphatidate [cell envelope] + H+_p+1 [cell envelope]
   Genes: YALI0E18898g

42. ethanolamine kinase
   ATP + ethanolamine + 0.330698 prot_Q6C5L9 => H+_p+1 + ADP + O-phosphoethanolamine  (cytoplasm)
   Genes: YALI0E16907g

43. choline phosphate cytididyltransferase
   H+_p+1 + choline phosphate + CTP + 0.352586 prot_Q6C8N4 => diphosphate + CDP-choline  (cytoplasm)
   Genes: YALI0D18271g

44. glycerol-3-phosphate dehydrogenase (NAD)
   H+_p+1 + NADH + dihydroxyacetone phosphate + 0.0309537 prot_Q9UVF4 => NAD + glycerol 3-phosphate  (cytoplasm)
   Genes: YALI0B02948g

45. phosphoethanolamine cytidyltransferase
   H+_p+1 + CTP + O-phosphoethanolamine + 0.330887 prot_Q6CCV0 => diphosphate + CDP-ethanolamine  (cytoplasm)
   Genes: YALI0C06303g

46. glycerol-3-phosphate/dihydroxyacetone phosphate acyltransferase
   acyl-CoA [endoplasmic reticulum membrane] + dihydroxyacetone phosphate [endoplasmic reticulum membrane] + 9.29631 prot_Q6CDI7 [cytoplasm] => coenzyme A [endoplasmic reticulum membrane] + acylglycerone phosphate [endoplasmic reticulum membrane]
   Genes: YALI0C00209g

47. glycerol-3-phosphate/dihydroxyacetone phosphate acyltransferase
   acyl-CoA [lipid particle] + dihydroxyacetone phosphate [lipid particle] + 9.29631 prot_Q6CDI7 [cytoplasm] => acylglycerone phosphate [lipid particle] + coenzyme A [lipid particle]
   Genes: YALI0C00209g

48. glycerol-3-phosphate/dihydroxyacetone phosphate acyltransferase
   acyl-CoA [endoplasmic reticulum membrane] + glycerol 3-phosphate [endoplasmic reticulum membrane] + 10.9063 prot_Q6CDI7 [cytoplasm] => coenzyme A [endoplasmic reticulum membrane] + 1-acyl-sn-glycerol 3-phosphate [endoplasmic reticulum membrane]
   Genes: YALI0C00209g

49. glycerophosphodiester phosphodiesterase (glycerophosphocholine)
   H2O + sn-glycero-3-phosphocholine + 37.5752 prot_Q6C3R1 => H+_p+1 + choline + glycerol 3-phosphate  (cytoplasm)
   Genes: YALI0E32791g

50. choline kinase
   ATP + choline + 0.271337 prot_Q6C5L9 => H+_p+1 + ADP + choline phosphate  (cytoplasm)
   Genes: YALI0E16907g

51. phosphatidylserine decarboxylase
   H+_p+1 [Golgi membrane] + phosphatidyl-L-serine [Golgi membrane] + 0.100252 prot_Q6CAE7 [cytoplasm] => carbon dioxide [Golgi membrane] + phosphatidylethanolamine [Golgi membrane]
   Genes: YALI0D03480g

52. phosphatidylserine decarboxylase
   H+_p+1 [vacuolar membrane] + phosphatidyl-L-serine [vacuolar membrane] + 0.100252 prot_Q6CAE7 [cytoplasm] => carbon dioxide [vacuolar membrane] + phosphatidylethanolamine [vacuolar membrane]
   Genes: YALI0D03480g

53. phospholipase D
   H2O [cell envelope] + phosphatidylcholine [cell envelope] + 62.3889 prot_Q6C5D8 [cytoplasm] => choline [cell envelope] + phosphatidate [cell envelope] + H+_p+1 [cell envelope]
   Genes: YALI0E18898g

54. cardiolipin synthase
   phosphatidylglycerol [mitochondrial membrane] + CDP-diacylglycerol [mitochondrial membrane] + 63.2912 prot_Q6C0K8 [cytoplasm] => CMP [mitochondrial membrane] + cardiolipin [mitochondrial membrane] + H+_p+1 [mitochondrial membrane]
   Genes: YALI0F23837g

55. CL phospholipase
   H2O [mitochondrial membrane] + cardiolipin [mitochondrial membrane] + 0.000971456 prot_Q6C8Q4 [cytoplasm] => monolysocardiolipin [mitochondrial membrane] + fatty acid [mitochondrial membrane] + H+_p+1 [mitochondrial membrane]
   Genes: YALI0D17842g

56. MLCL:PC acyltransferase
   monolysocardiolipin [mitochondrial membrane] + phosphatidylcholine [mitochondrial membrane] + 0.86101 prot_Q6CBZ7 [cytoplasm] => cardiolipin [mitochondrial membrane] + 1-acylglycerophosphocholine [mitochondrial membrane]
   Genes: YALI0C14036g

57. MLCL:PC acyltransferase (reversible)
   cardiolipin [mitochondrial membrane] + 1-acylglycerophosphocholine [mitochondrial membrane] + 0.86101 prot_Q6CBZ7 [cytoplasm] => monolysocardiolipin [mitochondrial membrane] + phosphatidylcholine [mitochondrial membrane]
   Genes: YALI0C14036g

58. lysoPC acyltransferase, mitochondrial membrane
   1-acylglycerophosphocholine [mitochondrial membrane] + acyl-CoA [mitochondrial membrane] + 0.780944 prot_standard [cytoplasm] => phosphatidylcholine [mitochondrial membrane] + coenzyme A [mitochondrial membrane]

59. lysophosphatidylcholine acyltransferase
   1-acylglycerophosphocholine [mitochondrial membrane] + acyl-CoA [mitochondrial membrane] + 0.780944 prot_standard [cytoplasm] => phosphatidylcholine [mitochondrial membrane] + coenzyme A [mitochondrial membrane]

60. CDP-diacylglycerol synthase
   CTP [mitochondrial membrane] + H+_p+1 [mitochondrial membrane] + phosphatidate [mitochondrial membrane] + 0.119138 prot_Q6C5X0 [cytoplasm] => CDP-diacylglycerol [mitochondrial membrane] + diphosphate [mitochondrial membrane]
   Genes: YALI0E14443g

61. CDP-diacylglycerol synthase (reversible)
   CDP-diacylglycerol [mitochondrial membrane] + diphosphate [mitochondrial membrane] + 1.56826 prot_Q6C5X0 [cytoplasm] => CTP [mitochondrial membrane] + H+_p+1 [mitochondrial membrane] + phosphatidate [mitochondrial membrane]
   Genes: YALI0E14443g

62. phosphatidylserine decarboxylase
   H+_p+1 [mitochondrial membrane] + phosphatidyl-L-serine [mitochondrial membrane] + 0.0475894 prot_Q6C893 [cytoplasm] => carbon dioxide [mitochondrial membrane] + phosphatidylethanolamine [mitochondrial membrane]
   Genes: YALI0D21604g

63. phosphatidylglycerolphosphate synthase
   glycerol 3-phosphate [mitochondrial membrane] + CDP-diacylglycerol [mitochondrial membrane] + 0.219659 prot_Q6C5Y3 [cytoplasm] => CMP [mitochondrial membrane] + 3-(3-sn-phosphatidyl)-sn-glycerol 1-phosphate [mitochondrial membrane] + H+_p+1 [mitochondrial membrane]
   Genes: YALI0E14102g

64. PGP phosphatase
   H2O [mitochondrial membrane] + 3-(3-sn-phosphatidyl)-sn-glycerol 1-phosphate [mitochondrial membrane] + 0.248299 prot_Q6CH12 [cytoplasm] => phosphate [mitochondrial membrane] + phosphatidylglycerol [mitochondrial membrane]
   Genes: YALI0A14157g

65. PG phospholipase C
   H2O [mitochondrial membrane] + phosphatidylglycerol [mitochondrial membrane] + 0.460503 prot_Q6C2F9 [cytoplasm] => glycerol 3-phosphate [mitochondrial membrane] + diglyceride [mitochondrial membrane] + H+_p+1 [mitochondrial membrane]
   Genes: YALI0F08217g

66. glycerol-3-phosphate dehydrogenase (fad)
   FAD [mitochondrion] + glycerol 3-phosphate [mitochondrion] + 0.00695607 prot_Q6CEQ0 [cytoplasm] => dihydroxyacetone phosphate [mitochondrion] + FADH2 [mitochondrion]
   Genes: YALI0B13970g

67. glycerol-3-phosphate dehydrogenase (NAD)
   H+_p+1 [mitochondrion] + NADH [mitochondrion] + dihydroxyacetone phosphate [mitochondrion] + 0.0309537 prot_Q9UVF4 [cytoplasm] => NAD [mitochondrion] + glycerol 3-phosphate [mitochondrion]
   Genes: YALI0B02948g

Subsystem: Glycerophospholipid metabolism